enterocyte_VMH (Anna-cell/mimeco): Exchange/demand reaction
Organism: Homo sapiens
55 reactions.
The model file names no subsystems; reactions are grouped by the subsystem or pathway that their identifiers have in BiGG, VMH, KEGG or MetaCyc, so a group may be only a fragment of its pathway.

Boundary reactions, extracellular space, enters the system: 5-Methyltetrahydrofolate; Adenosine; Choline; Cholate; Chloride; L-Carnitine; L-cysteine; Cytidine; 2-deoxyadenosine; Deoxycytidine; Deoxyguanosine; Deoxyinosine; Deoxyuridine; Folate; D-Fructose; D-Galactose; D-Glucosamine; D-glucose; Glycine; Glycerol; Guanosine; L-histidine; Inosine; Maltose; D-Mannose; Sodium; O2; octadecanoate (n-C18:0); L-phenylalanine; Protoheme; Pyridoxamine; Pyridoxal; Pyridoxine; D-ribose; Riboflavin; Thiamin; tetradecanoate (n-C14:0); Uridine; xylitol; Fe2+.
Boundary reactions, extracellular space, both ways: L-alanine; L-asparagine; cholesterol; Coenzyme A; Dephospho-CoA; L-glutamine; glycogen, structure 4 (glycogenin-1,6-{2[1,4-Glc], [1,4-Glc]}); glycogen, structure 5 (glycogenin-2[1,4-Glc]); proton; L-leucine; Diphosphate; L-serine; starch, structure 2 (1,6-{2[1,4-Glc], [1,4-Glc]}); L-threonine.
Boundary reactions, extracellular space, leaves the system: Nitric oxide.